AraGEM (desmondlun/MOST): Alkaloid biosynthesis II
Organism: Arabidopsis thaliana
6 reactions and 21 genes.

reaction | equation | compartment | EC | gene rule | PMID
R00697_c: phenylalanine ammonia-lyase 1 (PAL1) | L-Phenylalanine ⇌ trans-Cinnamate + NH3_c | cytosol | 4.3.1.24, 4.3.1.25 | PAL1 [AT2G37040] or PAL4 [AT3G10340] or PAL2 [AT3G53260] or PAL3 [AT5G04230] | -
R02832_c: tropinone reductase, putative / tropine dehydrogenase, putative | Tropinone + NADPH + H+_c → Tropine + NADP+ | cytosol | 1.1.1.206 | AT1G07450 or AT2G29150 or AT2G29260 or AT2G29290 or AT2G29300 or AT2G29310 or AT2G29320 or TRI [AT2G29330] or AT2G29340 or AT2G29360 or AT2G29370 or AT2G30670 or AT5G06060 | -
R06735_c: branched chain alpha-keto acid dehydrogenase E2 subunit (din3) | Tropine → Acetyltropine | cytosol | 2.3.1.- | CTF7 [AT4G31400] | -
R04027_c: copper amine oxidase, putative | N-Methylputrescine + Oxygen_c → 1-Methylpyrrolinium + H2O2 + NH3_c | cytosol | 1.4.3.21 | AT2G42490 or AT3G43670 or AO1 [AT4G14940] | -
R06736_c: branched chain alpha-keto acid dehydrogenase E2 subunit (din3) | Pseudotropine → Acetylpseudotropine | cytosol | 2.3.1.- | CTF7 [AT4G31400] | -
R06740_c: copper amine oxidase, putative | Cadaverine + H2O_c + Oxygen_c → 5-Aminopentanal + NH3_c + H2O2 | cytosol | 1.4.3.21 | AT2G42490 or AT3G43670 or AO1 [AT4G14940] | -

Genes: PAL1, PAL4, PAL2, PAL3, AT1G07450, AT2G29150, AT2G29260, AT2G29290, AT2G29300, AT2G29310, AT2G29320, TRI, AT2G29340, AT2G29360, AT2G29370, AT2G30670, AT5G06060, AT2G42490, AT3G43670, AO1, CTF7